A KEGG organism pathway
Organism: Helicobacter pylori XZ274 (Prokaryotes > Bacteria > Campylobacterota > Helicobacter)
Derived from the reference map by orthology, which does not show that the pathway is active here.

[Reaction sequence 1 (genes listed for only part of it)]
Step 1: L-Aspartate => 4-Phospho-L-aspartate. ATP + L-Aspartate <=> ADP + 4-Phospho-L-aspartate (R00480, EC 2.7.2.4). Catalysed by aspartate kinase: MWE_1430.
Step 2: 4-Phospho-L-aspartate => L-Aspartate 4-semialdehyde. L-Aspartate 4-semialdehyde + Orthophosphate + NADP+ <=> 4-Phospho-L-aspartate + NADPH + H+ (R02291, EC 1.2.1.11). Catalysed by aspartate-semialdehyde dehydrogenase: MWE_1385.
Step 3: L-Aspartate 4-semialdehyde <=> L-Homoserine. L-Homoserine + NAD+ <=> L-Aspartate 4-semialdehyde + NADH + H+ (R01773, EC 1.1.1.3). Catalysed by homoserine dehydrogenase: MWE_0617. Alternatively: L-Homoserine + NADP+ <=> L-Aspartate 4-semialdehyde + NADPH + H+ (R01775, EC 1.1.1.3). Catalysed by homoserine dehydrogenase: MWE_0617.
Step 4: L-Homoserine <=> O-Succinyl-L-homoserine. Reaction R01777. No gene is listed for this step.
Step 5: O-Succinyl-L-homoserine => L-Cystathionine. Reaction R03260. No gene is listed for this step.
Step 6: From the product of step 3: L-Homoserine => O-Phospho-L-homoserine. ATP + L-Homoserine <=> ADP + O-Phospho-L-homoserine (R01771, EC 2.7.1.39). Catalysed by homoserine kinase: MWE_0479.
Step 7: O-Phospho-L-homoserine => L-Cystathionine. Reaction R13363. No gene is listed for this step.
Step 8: L-Cystathionine => L-Homocysteine. L-Cystathionine + H2O <=> L-Homocysteine + Ammonia + Pyruvate (R01286, EC 4.4.1.13). Catalysed by cysteine-S-conjugate beta-lyase: MWE_0167.
Step 9: L-Homocysteine => L-Methionine. Reaction R00946 or R04405. No gene is listed for this step.

[Reaction sequence 2 (genes listed for only part of it)]
Step 1: L-Methionine => S-Adenosyl-L-methionine. Orthophosphate + Diphosphate + S-Adenosyl-L-methionine <=> ATP + L-Methionine + H2O (R00177, EC 2.5.1.6). Catalysed by S-adenosylmethionine synthetase: MWE_0271.
Step 2: S-Adenosyl-L-methionine => S-Adenosyl-L-homocysteine. S-Adenosyl-L-methionine + DNA cytosine <=> S-Adenosyl-L-homocysteine + 5-Methylcytosine in DNA (R04858, EC 2.1.1.37). Catalysed by DNA (cytosine-5)-methyltransferase 1: MWE_0079, MWE_0082, MWE_0552, MWE_0819, MWE_1305.
Step 3: S-Adenosyl-L-homocysteine => L-Homocysteine. Reaction R00192. No gene is listed for this step.
Step 4: L-Serine + L-Homocysteine => L-Cystathionine. Reaction R01290. No gene is listed for this step.

[Further reactions]
  S-Adenosylmethioninamine => 5'-Methylthioadenosine. S-Adenosylmethioninamine + Putrescine <=> 5'-Methylthioadenosine + Spermidine (R01920, EC 2.5.1.16). Catalysed by spermidine synthase: speE (MWE_0606).
  5'-Methylthioadenosine => 5-Methylthio-D-ribose. 5'-Methylthioadenosine + H2O <=> Adenine + 5-Methylthio-D-ribose (R01401, EC 3.2.2.9). Catalysed by adenosylhomocysteine/aminodeoxyfutalosine nucleosidase: MWE_0186.
  S-Adenosyl-L-homocysteine => S-Ribosyl-L-homocysteine. S-Adenosyl-L-homocysteine + H2O <=> S-Ribosyl-L-homocysteine + Adenine (R00194, EC 3.2.2.9). Catalysed by adenosylhomocysteine/aminodeoxyfutalosine nucleosidase: MWE_0186.
  S-Ribosyl-L-homocysteine => L-Homocysteine. S-Ribosyl-L-homocysteine <=> (S)-4,5-Dihydroxypentane-2,3-dione + L-Homocysteine (R01291, EC 4.4.1.21). Catalysed by S-ribosylhomocysteine lyase: MWE_0168.
  L-Serine <=> O-Acetyl-L-serine. L-Serine + Acetyl-CoA <=> O-Acetyl-L-serine + CoA (R00586, EC 2.3.1.30). Catalysed by serine O-acetyltransferase: MWE_1411.
  2-Oxobutanoate <=> (S)-2-Aminobutanoate. (S)-2-Aminobutanoate + 2-Oxoglutarate <=> 2-Oxobutanoate + L-Glutamate (R10991, EC 2.6.1.42). Catalysed by branched-chain amino acid aminotransferase: MWE_1655.
  L-Cysteine <=> Pyruvate. L-Cysteine + H2O <=> Hydrogen sulfide + Pyruvate + Ammonia (R00782, EC 4.4.1.13). Catalysed by cysteine-S-conjugate beta-lyase: MWE_0167.
  3-Sulfino-L-alanine => 3-Sulfinylpyruvate. 3-Sulfino-L-alanine + 2-Oxoglutarate <=> 3-Sulfinylpyruvate + L-Glutamate (R02619, EC 2.6.1.1). Catalysed by aspartate aminotransferase: MWE_0835.
  L-Cysteine <=> Mercaptopyruvate. L-Cysteine + 2-Oxoglutarate <=> Mercaptopyruvate + Glutamate (R00896, EC 2.6.1.1). Catalysed by aspartate aminotransferase: MWE_0835.
  L-Cysteate <=> 3-Sulfopyruvate. L-Cysteate + 2-Oxoglutarate <=> 3-Sulfopyruvate + L-Glutamate (R02433, EC 2.6.1.1). Catalysed by aspartate aminotransferase: MWE_0835.
  L-Cystine => Thiocysteine. L-Cystine + H2O <=> Pyruvate + Ammonia + Thiocysteine (R02408, EC 4.4.1.13). Catalysed by cysteine-S-conjugate beta-lyase: MWE_0167.
  L-Serine => Dehydroalanine. L-Serine <=> Dehydroalanine + H2O (R00590, EC 4.3.1.17). Catalysed by L-serine dehydratase: MWE_0199.
  3-Phosphonooxypyruvate <=> 3-Phospho-D-glycerate. 3-Phospho-D-glycerate + NAD+ <=> 3-Phosphonooxypyruvate + NADH + H+ (R01513, EC 1.1.1.95). Catalysed by D-3-phosphoglycerate dehydrogenase / 2-oxoglutarate reductase: MWE_1230.

Name of this pathway: Cysteine and methionine metabolism - Helicobacter pylori XZ274
KEGG pathway hey00270
Class: Metabolism > Amino acid metabolism
